tarmodelspmobe2 (hongzhonglu/AlphaGEM): Pentose and glucuronate interconversions
Organism: an organism or community that the file does not name
8 reactions and 5 genes.

- H+ + L-arabinose + NADPH -> L-arabinitol + NADP(+) in the cytosol. arabinose reductase (EC 1.1.1.-, 1.1.1.21), encoded by O59826.
- L-arabinitol + NAD -> H+ + NADH + L-xylulose in the cytosol. L-arabinitol:NAD+ 4-oxidoreductase (L-xylulose-forming) (EC 1.1.1.12), no gene assigned. added after the Biolog update (PR #149); rhea:16381;D-arabinose_C Source | MetaNetX ID curated (PR #220)
- H+ + NADPH + L-xylulose <-> NADP(+) + xylitol in the cytosol. Xylitol:NADP+ 4-oxidoreductase (L-xylulose-forming) (EC 1.1.1.10), no gene assigned. added after the Biolog update (PR #149); rhea:17025;D-arabinose_C Source
- NAD + xylitol -> D-xylulose + H+ + NADH in the cytosol. xylitol dehydrogenase (D-xyulose-forming) (EC 1.1.1.9), encoded by P78870 or Q9P6I8 or P36624.
- ATP + D-xylulose -> ADP + D-xylulose 5-phosphate + H+ in the cytosol. xylulokinase (EC 2.7.1.17), encoded by Q9C0U6.
- D-xylose + H+ + NADPH -> NADP(+) + xylitol in the cytosol. xylose reductase (EC 1.1.1.-, 1.1.1.21), encoded by O59826.
- NAD + L-iditol <-> H+ + L-sorbose + NADH in the cytosol. D-Iditol:NAD+ 2-oxidoreductase (EC 1.1.1.14), encoded by P78870 or Q9P6I8 or P36624. added after new annotation (PR #142)
- NAD + D-arabinitol -> D-xylulose + H+ + NADH in the cytosol. D-arabinitol:NAT 4-oxidoreductase (EC 1.1.1.11), no gene assigned. added after the Biolog update (PR #149); rhea:17921;D-arabinose_C Source